urea cycle in Eubacterium limosum
Subsystem of Generated by homology with MetaCyc database (JunGeng/Microbiota-D3), a genome-scale metabolic model of Eubacterium limosum. It holds 3 reactions and 3 genes.

- carbamoyl phosphate + L-ornithine <-> L-citrulline + H+ + phosphate in the system. L-ornithine carbamoyltransferase;ornithine carbamoyltransferase, catabolic (EC 2.1.3.3), encoded by argF.
- ATP + L-aspartate + L-citrulline -> AMP + L-arginino-succinate + diphosphate + H+ in the system. arginosuccinate synthetase;argininosuccinate synthase (EC 6.3.4.5), encoded by B2M23_RS17635.
- L-arginino-succinate <-> L-arginine + fumarate in the system. argininosuccinate lyase;argininosuccinase (EC 4.3.2.1), encoded by argH.

Genes: B2M23_RS17635, argH, argF